Alanine and Aspartate Metabolism in Achromobacter xylosoxidans
Subsystem of Achromobacter xylosoxidans GCA_022870085.1 (cristalzucsd/Achromobacter_xylosoxidans), a genome-scale metabolic model of Achromobacter xylosoxidans. It holds 9 reactions and 8 genes.
The model file names no subsystems; reactions are grouped by the subsystem or pathway that their identifiers have in BiGG, VMH, KEGG or MetaCyc, so a group may be only a fragment of its pathway.

1. Alanine racemase (ALAR), EC 5.1.1.1
   L-Alanine <=> D-Alanine  (cytoplasm)
   Genes: G_UON39310__46__1 [UON39310.1] or G_UON42044__46__1 [UON42044.1]

2. D-Amino acid dehydrogenase (DAAD), EC 1.4.99.1
   H2O + D-Alanine + FAD => FADH2 + Ammonium + Pyruvate  (cytoplasm)
   Genes: G_UON43292__46__1 [UON43292.1]

3. L-alanine transaminase (ALATA_L), EC 2.6.1.2
   2-Oxoglutarate + L-Alanine <=> L-Glutamate + Pyruvate  (cytoplasm)
   Genes: G_UON38311__46__1 [UON38311.1]

4. Aspartate transaminase (ASPTA), EC 2.6.1.1
   2-Oxoglutarate + L-Aspartate <=> L-Glutamate + Oxaloacetate  (cytoplasm)
   Genes: G_UON42242__46__1 [UON42242.1] or G_UON42242__46__1 [UON42242.1]

5. L-asparaginase (ASNNpp), EC 3.5.1.38, 3.5.5.4, 3.5.1.1
   H2O + L-Asparagine => Ammonium + L-Aspartate  (periplasm)
   Genes: G_UON39997__46__1 [UON39997.1]

6. L-asparaginase (ASNN), EC 3.5.1.38, 3.5.5.4, 3.5.1.1
   H2O + L-Asparagine => L-Aspartate + Ammonium  (cytoplasm)
   Genes: G_UON39997__46__1 [UON39997.1]

7. Asparagine synthetase (ASNS2), EC 6.3.1.1, 6.3.5.4
   L-Aspartate + Ammonium + ATP => H+ + Diphosphate + AMP + L-Asparagine  (cytoplasm)
   Genes: G_UON40751__46__1 [UON40751.1]

8. Asparagine synthase (glutamine-hydrolysing) (ASNS1), EC 6.3.5.4
   L-Aspartate + ATP + L-Glutamine + H2O => H+ + Diphosphate + L-Glutamate + AMP + L-Asparagine  (cytoplasm)
   Genes: G_UON40751__46__1 [UON40751.1]

9. L-aspartase (ASPT), EC 4.3.1.1
   L-Aspartate => Ammonium + Fumarate  (cytoplasm)
   Genes: G_UON39111__46__1 [UON39111.1]